Amino sugar and nucleotide sugar metabolism in Orientia tsutsugamushi (strain Ikeda)
Subsystem of Path2Models BMID000000141817, a genome-scale metabolic model of Orientia tsutsugamushi (strain Ikeda). It holds 3 reactions and 2 genes.
The model assigns no subsystems; reactions are grouped by the KEGG pathway of their KEGG reaction, so a group may be only a fragment of its pathway. Arrows are two-way because the pipeline did not curate directions.

- UDP-N-acetyl-alpha-D-glucosamine(2-) + phosphoenolpyruvate <=> UDP-N-acetyl-3-O-(1-carboxylatovinyl)-alpha-D-glucosamine + phosphate in the intracellular. Phosphoenolpyruvate:UDP-N-acetyl-D-glucosamine 1-carboxyvinyl-transferase (EC 2.5.1.7), encoded by OTT_0906. KEGG R00660.
- H(+) + NADH(2-) + UDP-N-acetyl-3-O-(1-carboxylatovinyl)-alpha-D-glucosamine <=> UDP-N-acetyl-alpha-D-muramate + NAD(+) in the intracellular. UDP-N-acetylmuramate:NADP+ oxidoreductase (EC 1.1.1.158), encoded by OTT_0948. KEGG R03191.
- H(+) + UDP-N-acetyl-3-O-(1-carboxylatovinyl)-alpha-D-glucosamine + NADPH <=> NADP(+) + UDP-N-acetyl-alpha-D-muramate in the intracellular. UDP-N-acetylmuramate:NADP+ oxidoreductase (EC 1.1.1.158), encoded by OTT_0948. KEGG R03192.